Methionine Metabolism in an organism or community that the file does not name
Subsystem of iECB_1328 (pascalaldo/bigg_models_data), a genome-scale metabolic model of an organism or community that the file does not name. It holds 14 reactions and 13 genes.

- S-Adenosyl-L-homocysteine + H2O → S-Ribosyl-L-homocysteine + Adenine in the cytosol. S-adenosylhomocysteine nucleosidase (EC 3.2.2.9), encoded by ECB_00158.
- S-Ribosyl-L-homocysteine → L-Homocysteine + 4,5-dihydroxy-2,3-pentanedione in the cytosol. S-ribosylhomocysteine cleavage enzyme (EC 4.4.1.21), encoded by ECB_02542.
- 4,5-dihydroxy-2,3-pentanedione → (2R,4S)-2-methyl-2,4-dihydroxydihydrofuran-3-one in the cytosol. 4,5-dihydroxy-2,3-pentanedione cyclization (spontaneous), spontaneous (no gene).
- H2O + (2R,4S)-2-methyl-2,4-dihydroxydihydrofuran-3-one → (2R,4S)-2-methyl-2,3,3,4-tetrahydroxytetrahydrofuran in the cytosol. (2R,4S)-2-methyl-2,3,3,4-tetrahydroxytetrahydrofuran synthesis (spontaneous), spontaneous (no gene).
- 4,5-dihydroxy-2,3-pentanedione → H2O + 4-hydroxy-5-methyl-3-2H-furanone in the cytosol. 4 5 dihydroxy 2 3 pentanedione cyclization spontaneous, spontaneous (no gene).
- L-Homocysteine + 5-Methyltetrahydrofolate → H+ + 5,6,7,8-Tetrahydrofolate + L-Methionine in the cytosol. methionine synthase (EC 2.1.1.13), encoded by ECB_03891 or ECB_03708.
- H2O + ATP + L-Methionine → Phosphate + S-Adenosyl-L-methionine + Diphosphate in the cytosol. methionine adenosyltransferase (EC 2.5.1.6), encoded by ECB_02772.
- Hydrogen peroxide + L-Methionine → H2O + L-Methionine Sulfoxide in the cytosol. methionine oxidation (spontaneous), spontaneous (no gene).
- L-Methionine Sulfoxide + Reduced thioredoxin → H2O + L-Methionine + Oxidized thioredoxin in the cytosol. L-methionine-S-oxide reductase (EC 1.8.4.13, 1.8.4.14), encoded by (ECB_04090 and ECB_02476) or (ECB_04090 and ECB_03659).
- Hydrogen peroxide + L-Methionine → H2O + L-methionine-R-sulfoxide in the cytosol. methionine oxidation 2 (spontaneous), spontaneous (no gene).
- Reduced thioredoxin + L-methionine-R-sulfoxide → H2O + L-Methionine + Oxidized thioredoxin in the cytosol. L-methionine-R-sulfoxide reductase (EC 1.8.4.14), encoded by (ECB_01747 and ECB_02476) or (ECB_01747 and ECB_03659).
- L-Homoserine + Succinyl-CoA → CoA + O-Succinyl-L-homoserine in the cytosol. homoserine O-succinyltransferase (EC 2.3.1.46), encoded by ECB_03885.
- O-Succinyl-L-homoserine + L-Cysteine → H+ + Succinate + L-Cystathionine in the cytosol. O-succinylhomoserine lyase (L-cysteine) (EC 2.5.1.48), encoded by ECB_03825.
- H2O + L-Cystathionine → L-Homocysteine + Ammonium + Pyruvate in the cytosol. cystathionine b-lyase (EC 4.4.1.8), encoded by ECB_01591 or ECB_02881.